# Gluconeogenesis from L-Malic Acid (SMP0398939)

Organism: Brevundimonas diminuta 470-4
Category: Metabolite Pathway / Metabolic
Propagated by homology from SMP0000839

## Summary
Gluconeogenesis from L-malic acid starts from the introduction of L-malic acid into cytoplasm either through a C4 dicarboxylate / orotate:H+ symporter or a dicarboxylate transporter (succinic acid antiporter). L-malic acid is then metabolized through 3 possible ways: NAD driven malate dehydrogenase resulting in oxalacetic acid, NADP driven malate dehydrogenase B resulting pyruvic acid or malate dehydrogenase, NAD-requiring resulting in pyruvic acid. Oxalacetic acid is processed by phosphoenolpyruvate carboxykinase (ATP driven) while pyruvic acid is processed by phosphoenolpyruvate synthetase resulting in phosphoenolpyruvic acid. This compound is dehydrated by enolase resulting in an 2-phosphoglyceric acid which is then isomerized by 2,3-bisphosphoglycerate-independent phosphoglycerate mutase resulting in a 3-phosphoglyceric acid which is phosphorylated by an ATP driven phosphoglycerate kinase resulting in a glyceric acid 1,3-biphosphate. This compound undergoes an NADH driven glyceraldehyde 3-phosphate dehydrogenase reaction resulting in a D-Glyceraldehyde 3-phosphate which is first isomerized into dihydroxyacetone phosphate through an triosephosphate isomerase. D-glyceraldehyde 3-phosphate and Dihydroxyacetone phosphate react through a fructose biphosphate aldolase protein complex resulting in a fructose 1,6-biphosphate. Fructose 1,6-biphosphateis is metabolized by a fructose-1,6-bisphosphatase resulting in a Beta-D-fructofuranose 6-phosphate which is then isomerized into a Beta-D-glucose 6-phosphate through a glucose-6-phosphate isomerase.